Intracellular source/sink in Pseudomonas putida KT2440
Subsystem of lb-wt_stationary_phaseContext_Model (extrevaro/e-merlin), a genome-scale metabolic model of Pseudomonas putida KT2440. It holds 1 reaction.
The model file names no subsystems; reactions are grouped by the subsystem or pathway that their identifiers have in BiGG, VMH, KEGG or MetaCyc, so a group may be only a fragment of its pathway.

Boundary reactions, cytosol, enters the system: Peptide pqqA from Pseudomonas putida MWTKPAYTDLRIGFEVTMYFANR.